AGORA2 Enterococcus faecalis T14: Glutathione metabolism
Organism: Enterococcus faecalis T14
4 reactions and 4 genes.

1. Alanyl Aminopeptidase (Cys-Gly) (AMPTASECG), EC 3.4.11.1, 3.4.11.2, 3.4.11.23, 3.4.13.-, 3.4.13.18
   L-cysteinylglycine + Water → L-cysteine + Glycine  (cytosol)
   Genes: UCQ_RS13755 or UCQ_RS08335

2. Gamma-Glutamylcysteine Synthetase (GLUCYS), EC 6.3.2.2
   ATP + L-cysteine + L-glutamate → ADP + gamma-L-Glutamyl-L-cysteine + proton + hydrogenphosphate  (cytosol)
   Genes: UCQ_RS17550

3. Glutathione Synthetase (GTHS), EC 6.3.2.3
   ATP + gamma-L-Glutamyl-L-cysteine + Glycine → ADP + Reduced glutathione + proton + hydrogenphosphate  (cytosol)
   Genes: UCQ_RS17550

4. glutathione disulfide reductase (GTHRD), EC 1.8.1.7
   2 Reduced glutathione + Nicotinamide adenine dinucleotide phosphate ⇌ Oxidized glutathione + proton + Nicotinamide adenine dinucleotide phosphate - reduced  (cytosol)
   Genes: UCQ_RS18330

Genes: UCQ_RS13755, UCQ_RS08335, UCQ_RS17550, UCQ_RS18330